# Cardiolipin Biosynthesis CL(11:0/i-16:0/a-17:0/22:0) (SMP0188278)

Organism: Homo sapiens
Category: Metabolite Pathway / Metabolic

## Summary
Cardiolipin (CL) is an important component of the inner mitochondrial membrane where it constitutes about 20% of the total lipid composition. It is essential for the optimal function of numerous enzymes that are involved in mitochondrial energy metabolism (Wikipedia). Cardiolipin biosynthesis occurs mainly in the mitochondria, but there also exists an alternative synthesis route for CDP-diacylglycerol that takes place in the endoplasmic reticulum. This second route may supplement this pathway. All membrane-localized enzymes are coloured dark green in the image. First, dihydroxyacetone phosphate (or glycerone phosphate) from glycolysis is used by the cytosolic enzyme glycerol-3-phosphate dehydrogenase [NAD(+)] to synthesize sn-glycerol 3-phosphate. Second, the mitochondrial outer membrane enzyme glycerol-3-phosphate acyltransferase esterifies an acyl-group to the sn-1 position of sn-glycerol 3-phosphate to form 1-acyl-sn-glycerol 3-phosphate (lysophosphatidic acid or LPA). Third, the enzyme 1-acyl-sn-glycerol-3-phosphate acyltransferase converts LPA into phosphatidic acid (PA or 1,2-diacyl-sn-glycerol 3-phosphate) by esterifying an acyl-group to the sn-2 position of the glycerol backbone. PA is then transferred to the inner mitochondrial membrane to continue cardiolipin synthesis. Fourth, magnesium-dependent phosphatidate cytidylyltransferase catalyzes the conversion of PA into CDP-diacylglycerol. Fifth, CDP-diacylglycerol--glycerol-3-phosphate 3-phosphatidyltransferase synthesizes phosphatidylglycerophosphate (PGP). Sixth, phosphatidylglycerophosphatase and protein-tyrosine phosphatase dephosphorylates PGP to form phosphatidylglycerol (PG). Last, cardiolipin synthase catalyzes the synthesis of cardiolipin by transferring a phosphatidyl group from a second CDP-diacylglycerol to PG. It requires a divalent metal cation cofactor.

## References
PMID 16678169, PMID 21173190, PMID 22409430, PMID 18238778, PMID 16460752, PMID 24549054, PMID 7772607, PMID 14702039, PMID 17974005